# Cardiolipin Biosynthesis CL(18:0/22:6(4Z,7Z,10Z,13Z,16Z,19Z)/20:3(11Z,14Z,17Z)/18:0) (SMP0213729, PW215422)

Organism: Homo sapiens
Category: Metabolite Pathway / Metabolic

## Summary
Cardiolipin (CL) is an important component of the inner mitochondrial membrane where it constitutes about 20% of the total lipid composition. It is essential for the optimal function of numerous enzymes that are involved in mitochondrial energy metabolism (Wikipedia). Cardiolipin biosynthesis occurs mainly in the mitochondria, but there also exists an alternative synthesis route for CDP-diacylglycerol that takes place in the endoplasmic reticulum. This second route may supplement this pathway. All membrane-localized enzymes are coloured dark green in the image. First, dihydroxyacetone phosphate (or glycerone phosphate) from glycolysis is used by the cytosolic enzyme glycerol-3-phosphate dehydrogenase [NAD(+)] to synthesize sn-glycerol 3-phosphate. Second, the mitochondrial outer membrane enzyme glycerol-3-phosphate acyltransferase esterifies an acyl-group to the sn-1 position of sn-glycerol 3-phosphate to form 1-acyl-sn-glycerol 3-phosphate (lysophosphatidic acid or LPA). Third, the enzyme 1-acyl-sn-glycerol-3-phosphate acyltransferase converts LPA into phosphatidic acid (PA or 1,2-diacyl-sn-glycerol 3-phosphate) by esterifying an acyl-group to the sn-2 position of the glycerol backbone. PA is then transferred to the inner mitochondrial membrane to continue cardiolipin synthesis. Fourth, magnesium-dependent phosphatidate cytidylyltransferase catalyzes the conversion of PA into CDP-diacylglycerol. Fifth, CDP-diacylglycerol--glycerol-3-phosphate 3-phosphatidyltransferase synthesizes phosphatidylglycerophosphate (PGP). Sixth, phosphatidylglycerophosphatase and protein-tyrosine phosphatase dephosphorylates PGP to form phosphatidylglycerol (PG). Last, cardiolipin synthase catalyzes the synthesis of cardiolipin by transferring a phosphatidyl group from a second CDP-diacylglycerol to PG. It requires a divalent metal cation cofactor.

## Reactions among these elements
1. Dihydroxyacetone phosphate + NADH => Glycerol 3-phosphate + NAD; enzyme: Glycerol-3-phosphate dehydrogenase [NAD(+)], cytoplasmic (GPD1)
2. LysoPA(18:0/0:0) + Docosahexaenoyl-CoA => PA(18:0/22:6(4Z,7Z,10Z,13Z,16Z,19Z)) + Coenzyme A; enzyme: 1-Acyl-sn-glycerol-3-phosphate acyltransferase epsilon (AGPAT5)
3. Cytidine triphosphate + PA(18:0/22:6(4Z,7Z,10Z,13Z,16Z,19Z)) => Pyrophosphate + CDP-DG(18:0/22:6(4Z,7Z,10Z,13Z,16Z,19Z)); enzyme: Phosphatidate cytidylyltransferase 2 (CDS2)
4. CDP-DG(18:0/22:6(4Z,7Z,10Z,13Z,16Z,19Z)) + Glycerol 3-phosphate => PGP(18:0/22:6(4Z,7Z,10Z,13Z,16Z,19Z)) + Cytidine monophosphate; enzyme: CDP-diacylglycerol--glycerol-3-phosphate 3-phosphatidyltransferase, mitochondrial (PGS1)

## Proteins
Glycerol-3-phosphate dehydrogenase [NAD(+)], cytoplasmic (GPD1, P21695); 1-Acyl-sn-glycerol-3-phosphate acyltransferase epsilon (AGPAT5, Q9NUQ2); Phosphatidate cytidylyltransferase 2 (CDS2, O95674); CDP-diacylglycerol--glycerol-3-phosphate 3-phosphatidyltransferase, mitochondrial (PGS1, Q32NB8); Phosphatidylglycerophosphatase and protein-tyrosine phosphatase 1 (PTPMT1, Q8WUK0); Cardiolipin synthase (CRLS1, Q9UJA2); Glycerol-3-phosphate acyltransferase

## Genes in the diagram
GPAM

## Metabolites
CDP-DG(18:0/22:6(4Z,7Z,10Z,13Z,16Z,19Z)); Coenzyme A; Cytidine monophosphate; Cytidine triphosphate; Dihydroxyacetone phosphate; Docosahexaenoyl-CoA; Glycerol 3-phosphate; Heptadecanoyl-CoA; Hydrogen Ion; LysoPA(18:0/0:0); NAD; NADH; PA(18:0/22:6(4Z,7Z,10Z,13Z,16Z,19Z)); PG(16:0/16:0); PGP(18:0/22:6(4Z,7Z,10Z,13Z,16Z,19Z)); Phosphate; Pyrophosphate; Water

## References
PMID 16678169, PMID 21173190, PMID 22409430, PMID 18238778, PMID 16460752, PMID 24549054, PMID 7772607, PMID 14702039, PMID 17974005